Erythranthe_guttata_SEED_model (dengxiao01/model_contorl), a genome-scale metabolic model of Erythranthe guttata: subsystems with one or two reactions
The model file names no subsystems; reactions are grouped by the subsystem or pathway that their identifiers have in BiGG, VMH, KEGG or MetaCyc, so a group may be only a fragment of its pathway.

pyruvate fermentation to ethanol II
1. pyruvate carboxy lyase acetaldehyde forming (rxn00168_c0), EC 4.1.1.1
   Pyruvate + H+ → CO2 + Acetaldehyde  (cytosol_0)
   Genes: Migut.I00033.1 or Migut.M01062.1 or Migut.J00132.1

Fatty Acid Degradation
1. Acetyl-CoA:acetyl-CoA C-acetyltransferase (rxn00178_c0), EC 2.3.1.9
   2 Acetyl-CoA ⇌ CoA + Acetoacetyl-CoA  (cytosol_0)
   Genes: Migut.N02259.1 or Migut.M01447.1 or Migut.M00052.1 or Migut.N00341.1
2. Acetyl-CoA:acetyl-CoA C-acetyltransferase (rxn00178_x0), EC 2.3.1.9
   2 Acetyl-CoA ⇌ CoA + Acetoacetyl-CoA  (peroxisome_0)
   Genes: Migut.N02259.1 or Migut.M01447.1 or Migut.M00052.1 or Migut.N00341.1

superpathway of chorismate metabolism
1. GTP 7,8-8,9-dihydrolase (rxn00299_c0), EC 3.5.4.16
   H2O + GTP → Formate + H+ + 7,8-Dihydroneopterin 3'-triphosphate  (cytosol_0)
   Genes: unknown gene

S-methyl-L-methionine cycle
1. S-Adenosyl-L-methionine:L-methionine S-methyltransferase (rxn00451_c0), EC 2.1.1.12
   S-Adenosyl-L-methionine + L-Methionine ⇌ S-Adenosyl-homocysteine + S-Methyl-L-methionine  (cytosol_0)
   Genes: Migut.N00867.1 or Migut.B00709.1

Glycerophospholipid metabolism
1. sn-Glycerol-3-phosphate:NAD+ 2-oxidoreductase (rxn00611_c0), EC 1.1.1.8, 1.1.1.94
   NAD + Glycerol-3-phosphate ⇌ NADH + H+ + Glycerone-phosphate  (cytosol_0)
   Genes: Migut.B01253.1 or Migut.K01420.1 or Migut.F00577.1
2. sn-Glycerol-3-phosphate:NAD+ 2-oxidoreductase (rxn00611_d0), EC 1.1.1.8, 1.1.1.94
   NAD + Glycerol-3-phosphate ⇌ NADH + H+ + Glycerone-phosphate  (stroma_0)
   Genes: Migut.B01253.1 or Migut.K01420.1 or Migut.F00577.1

Fatty acid elongation
1. Palmitoyl-CoA hydrolase (rxn00943_x0), EC 3.1.2.2, 3.1.2.22
   H2O + Palmitoyl-CoA → CoA + H+ + Palmitate  (peroxisome_0)
   Genes: Migut.N01442.1

Amino sugar and nucleotide sugar metabolism
1. UDP D glucuronate carboxy lyase UDP D apiose forming (rxn01009_c0), EC 4.1.1.-
   H+ + UDPglucuronate → CO2 + UDP-apiose  (cytosol_0)
   Genes: Migut.N02525.1 or Migut.D02323.1
2. UTP:1-Phospho-alpha-D-galacturonate uridylyltransferase (rxn01909_c0), EC 2.7.7.-
   PPi + UDPgalacturonate ⇌ UTP + D-Galacturonate 1-phosphate  (cytosol_0)
   Genes: Migut.M01998.1 or Migut.C01079.1

N-glucosylnicotinate metabolism
1. UDPglucose:nicotinate N-glucosyltransferase (rxn01263_c0), EC 2.4.1.196
   UDP-glucose + H+ + Niacin ⇌ UDP + N-Glucosylnicotinate  (cytosol_0)
   Genes: unknown gene

Synthesis and degradation of ketone bodies
1. acetyl CoA acetoacetyl CoA C acetyltransferase thioester hydrolysing carboxymethyl forming (rxn01454_c0), EC 2.3.3.10, 4.1.3.5
   H2O + Acetyl-CoA + Acetoacetyl-CoA → CoA + H+ + HMG-CoA  (cytosol_0)
   Genes: Migut.A00913.1

Tyrosine metabolism
1. 3 4 Dihydroxy L phenylalanine oxygen 4 5 oxidoreductase recyclizing (rxn01494_c0), EC 1.13.11.-, 1.13.11.29
   O2 + L-Dopa → H+ + 4-(L-Alanin-3-yl)-2-hydroxy-cis,cis-muconate 6-semialdehyde  (cytosol_0)
   Genes: Migut.A01171.1

L-lysine biosynthesis I
1. L Aspartate 4 semialdehyde hydro lyase adding pyruvate and cyclizing d0 (rxn01644_d0), EC 4.2.1.52
   Pyruvate + L-Aspartate4-semialdehyde → 2 H2O + H+ + Dihydrodipicolinate  (stroma_0)
   Genes: Migut.D02471.1 or Migut.N00657.1

beta-Alanine metabolism
1. Pantoate beta alanine ligase AMP forming (rxn01791_c0), EC 6.3.2.1
   ATP + beta-Alanine + Pantoate → PPi + AMP + 2 H+ + PAN  (cytosol_0)
   Genes: Migut.I00044.1 or Migut.D00523.1

ATP biosynthesis
1. F1 ATPase j0 (rxn08173_j0), EC 3.6.3.14, 7.1.2.2
   ADP [mitochondria_0] + Phosphate [mitochondria_0] + 4 H+ [mitochondria_IMMem_0] → H2O [mitochondria_0] + ATP [mitochondria_0] + 3 H+ [mitochondria_0]
   Genes: (Migut.L01022.1 or Migut.E00396.1) or Migut.F00553.1 or Migut.I01175.1 or Migut.D01664.1

superpathway of histidine, purine, and pyrimidine biosynthesis
1. S dihydroorotate quinone oxidoreductase m0 (rxn08335_m0), EC 1.3.3.1, 1.3.5.2
   S-Dihydroorotate + Ubiquinone-8 → Orotate + Ubiquinol-8  (mitochondria_0)
   Genes: Migut.N00083.1

sporopollenin precursors biosynthesis
1. lauroyl CoA hydrolase x0 (rxn08440_x0), EC 3.1.2.2
   H2O + Lauroyl-CoA → CoA + H+ + ddca  (peroxisome_0)
   Genes: Migut.N01442.1

Biosynthesis of unsaturated fatty acids
1. Stearoyl CoA hydrolase x0 (rxn08444_x0), EC 3.1.2.2
   H2O + strcoa → CoA + H+ + ocdca  (peroxisome_0)
   Genes: Migut.N01442.1

glycerol-3-phosphate to cytochrome bo oxidase electron transfer
1. sn glycerol 3 phosphate ubiquinone 8 oxidoreductase m0 (rxn08556_m0), EC 1.1.5.3, 1.1.99.5
   Glycerol-3-phosphate + Ubiquinone-8 → Glycerone-phosphate + Ubiquinol-8  (mitochondria_0)
   Genes: Migut.F01958.1

L-methionine salvage from L-homocysteine
1. S methylmethionine homocysteine transmethylase (rxn08703_c0), EC 2.1.1.10
   Homocysteine + S-Methyl-L-methionine → 2 L-Methionine + H+  (cytosol_0)
   Genes: Migut.G00367.1 or Migut.E00338.1 or Migut.D00332.1

aerobic respiration I (cytochrome c)
1. fumarate reductase complex ie FRD involved in anaerobic respiration repressed in aerobic respiration m0 (rxn09272_m0), EC 1.3.5.1, 1.3.99.1
   Succinate + Ubiquinone-8 → Fumarate + Ubiquinol-8  (mitochondria_0)
   Genes: Migut.L00517.1 or (Migut.K01430.1 or Migut.L00112.1 or Migut.H00043.1) or Migut.D01788.1

Galactose metabolism
1. ATP:D-galactose 1-phosphotransferase (rxn15121_m0), EC 2.7.1.6
   ATP + alpha-D-Galactose → ADP + H+ + D-Galactose 1-phosphate  (mitochondria_0)
   Genes: Migut.J01098.1 or Migut.D00635.1 or Migut.I00956.1 or Migut.D00988.1
2. Galactowaldenase (rxn37863_c0), EC 5.1.3.2
   UDP-galactose → UDP-glucose  (cytosol_0)
   Genes: Migut.A00632.1 or Migut.E01129.1

Ascorbate and aldarate metabolism
1. myo Inositol oxygen oxidoreductase (rxn15151_c0), EC 1.13.99.1
   O2 + L-Inositol → H2O + H+ + beta-D-Glucuronic acid  (cytosol_0)
   Genes: Migut.J01073.1 or Migut.J01074.1 or Migut.I00968.1 or Migut.K00564.1
2. myo Inositol oxygen oxidoreductase n0 (rxn15151_n0), EC 1.13.99.1
   O2 + L-Inositol → H2O + H+ + beta-D-Glucuronic acid  (nucleus_0)
   Genes: Migut.J01073.1 or Migut.J01074.1 or Migut.I00968.1 or Migut.K00564.1

Fructose and mannose metabolism
1. diphosphate beta D fructose 6 phosphate 1 phosphotransferase (rxn15298_c0), EC 2.7.1.90
   PPi + 6-O-phosphonato-beta-D-fructofuranose ⇌ Phosphate + H+ + 1,6-di-O-phosphonato-beta-D-fructofuranose  (cytosol_0)
   Genes: Migut.C00344.1 or Migut.M01367.1 or Migut.H01592.1
2. diphosphate beta D fructose 6 phosphate 1 phosphotransferase d0 (rxn15298_d0), EC 2.7.1.90
   PPi + 6-O-phosphonato-beta-D-fructofuranose ⇌ Phosphate + H+ + 1,6-di-O-phosphonato-beta-D-fructofuranose  (stroma_0)
   Genes: Migut.C00344.1 or Migut.M01367.1 or Migut.H01592.1

biotin biosynthesis I
1. biotin synthase (rxn17731_c0), EC 2.8.1.6
   2 S-Adenosyl-L-methionine + L-Cysteine + Dethiobiotin → L-Alanine + 2 L-Methionine + BIOT + 2 5'-Deoxyadenosine  (cytosol_0)
   Genes: Migut.H00312.1
2. biotin synthase m0 (rxn17731_m0), EC 2.8.1.6
   2 S-Adenosyl-L-methionine + L-Cysteine + Dethiobiotin → L-Alanine + 2 L-Methionine + BIOT + 2 5'-Deoxyadenosine  (mitochondria_0)
   Genes: Migut.D01920.1 or Migut.B01759.1 or Migut.N03069.1 or Migut.H00312.1

superpathway of cytosolic glycolysis (plants), pyruvate dehydrogenase and TCA cycle
1. 2-Oxoglutarate dehydrogenase complex (rxn17745_m0), EC 1.2.1.M9, 1.2.4.2, 1.8.1.4
   NAD + CoA + 2-Oxoglutarate ⇌ NADH + CO2 + Succinyl-CoA  (mitochondria_0)
   Genes: (Migut.N00020.1 or Migut.G00021.1) or Migut.D02131.1 or (Migut.B01245.1 or Migut.N01857.1)

superpathway of purine nucleotides de novo biosynthesis II
1. ADPREDUCT-RXN (rxn19077_c0), EC 1.17.4.1
   ADP + 2 H+ + Red-Thioredoxin → H2O + dADP + Ox-Thioredoxin  (cytosol_0)
   Genes: (Migut.H02462.1 or Migut.D01689.1) or (Migut.N00146.1 or Migut.K01465.1 or Migut.F00063.1)
2. GDPREDUCT-RXN (rxn19771_c0), EC 1.17.4.1
   GDP + 2 H+ + Red-Thioredoxin → H2O + dGDP + Ox-Thioredoxin  (cytosol_0)
   Genes: (Migut.H02462.1 or Migut.D01689.1) or (Migut.N00146.1 or Migut.K01465.1 or Migut.F00063.1)

pyrimidine deoxyribonucleotides de novo biosynthesis III
1. CDPREDUCT-RXN (rxn19277_c0), EC 1.17.4.1
   2 H+ + CDP + Red-Thioredoxin → H2O + dCDP + Ox-Thioredoxin  (cytosol_0)
   Genes: (Migut.H02462.1 or Migut.D01689.1) or (Migut.N00146.1 or Migut.K01465.1 or Migut.F00063.1)
2. UDPREDUCT-RXN (rxn27415_c0), EC 1.17.4.1
   UDP + 2 H+ + Red-Thioredoxin → H2O + dUDP + Ox-Thioredoxin  (cytosol_0)
   Genes: (Migut.H02462.1 or Migut.D01689.1) or (Migut.N00146.1 or Migut.K01465.1 or Migut.F00063.1)

L-methionine biosynthesis II (plants)
1. CYSPH-RXN (rxn19343_c0), EC 2.5.1.-
   L-Cysteine + O-Phospho-L-homoserine ⇌ Phosphate + (2R)-2-azaniumyl-4-{[(2R)-2-azaniumyl-2-carboxylatoethyl]sulfanyl}butanoate  (cytosol_0)
   Genes: Migut.H00682.1 or Migut.K01306.1
2. CYSPH-RXN (rxn19343_d0), EC 2.5.1.-
   L-Cysteine + O-Phospho-L-homoserine ⇌ Phosphate + (2R)-2-azaniumyl-4-{[(2R)-2-azaniumyl-2-carboxylatoethyl]sulfanyl}butanoate  (stroma_0)
   Genes: Migut.H00682.1 or Migut.K01306.1

nitrate reduction II (assimilatory)
1. ferredoxin nitrite reductase d0 (rxn19701_d0), EC 1.7.7.1
   8 H+ + Nitrite + 6 Reduced-ferredoxins → 2 H2O + NH3 + 6 Oxidized-ferredoxins  (stroma_0)
   Genes: Migut.B00351.1

superpathway of ammonia assimilation (plants)
1. ferredoxin dependent glutamate synthase d0 (rxn19828_d0), EC 1.4.7.1
   2 L-Glutamate + 2 Oxidized-ferredoxins ⇌ 2-Oxoglutarate + L-Glutamine + 2 H+ + 2 Reduced-ferredoxins  (stroma_0)
   Genes: Migut.J01662.1
2. ferredoxin dependent glutamate synthase m0 (rxn19828_m0), EC 1.4.7.1
   2 L-Glutamate + 2 Oxidized-ferredoxins ⇌ 2-Oxoglutarate + L-Glutamine + 2 H+ + 2 Reduced-ferredoxins  (mitochondria_0)
   Genes: Migut.J01662.1

mannitol degradation II
1. mannokinase_m0 (rxn20176_m0), EC 2.7.1.7
   ATP + MANNOSE → ADP + H+ + D-mannose-6-phosphate  (mitochondria_0)
   Genes: Migut.J01098.1 or Migut.D00635.1 or Migut.I00956.1 or Migut.D00988.1

mixed acid fermentation
1. phosphate oxaloacetate carboxy lyase phosphorylating (rxn20508_c0), EC 4.1.1.31
   Phosphate + Oxaloacetate ⇌ Phosphoenolpyruvate + H2CO3  (cytosol_0)
   Genes: Migut.H01993.1 or Migut.M00734.1 or Migut.M00260.1 or Migut.E00286.1

pyridoxal 5'-phosphate biosynthesis II
1. pyridoxal 5 phosphate synthase glutamine hydrolyzing (rxn21635_c0), EC 4.3.3.6
   L-Glutamine + ribose-5-phosphate + Glyceraldehyde3-phosphate → 3 H2O + Phosphate + Pyridoxal phosphate + L-Glutamate + H+  (cytosol_0)
   Genes: (Migut.D02214.1 or Migut.D02210.1) or Migut.N00776.1
2. pyridoxal 5 phosphate synthase glutamine hydrolyzing n0 (rxn21635_n0), EC 4.3.3.6
   L-Glutamine + ribose-5-phosphate + Glyceraldehyde3-phosphate → 3 H2O + Phosphate + Pyridoxal phosphate + L-Glutamate + H+  (nucleus_0)
   Genes: (Migut.D02214.1 or Migut.D02210.1) or Migut.N00776.1

plastoquinol-9 biosynthesis I
1. RXN-2762 (rxn23805_d0), EC 2.1.1.-
   S-Adenosyl-L-methionine + 2-Methyl-6-solanyl-1,4-benzoquinol → S-Adenosyl-homocysteine + H+ + Plastoquinol-9  (stroma_0)
   Genes: Migut.D00349.1

UDP-beta-L-arabinose biosynthesis II (from beta-L-arabinose)
1. RXN-7401 (rxn24286_c0), EC 2.7.7.37
   UTP + beta-L-Arabinose 1-phosphate ⇌ PPi + UDP-L-ARABINOSE  (cytosol_0)
   Genes: Migut.M01998.1 or Migut.C01079.1

phylloquinol biosynthesis
1. RXN-7568 (rxn24310_d0), EC 2.5.1.-
   2 H+ + 1-4-Dihydroxy-2-naphthoate + Phytyl diphosphate → CO2 + PPi + 2-[(2E,7R,11R)-3,7,11,15-tetramethylhexadec-2-en-1-yl]naphthalene-1,4-diol  (stroma_0)
   Genes: unknown gene
2. RXN-7569 (rxn24312_d0), EC 2.1.1.329
   S-Adenosyl-L-methionine + 2-[(2E,7R,11R)-3,7,11,15-tetramethylhexadec-2-en-1-yl]naphthalene-1,4-diol → S-Adenosyl-homocysteine + 3 H+ + Phytonadiol  (stroma_0)
   Genes: Migut.E00183.1

luteolin biosynthesis
1. RXN-7652 (rxn24348_c0), EC 1.14.13.21
   NADPH + O2 + H+ + 4',5,7-trihydroxyflavan-4-one → H2O + NADP + Eriodictyol  (cytosol_0)
   Genes: Migut.D01697.1

pyridine nucleotide cycling (plants)
1. RXN-8442 (rxn24928_c0), EC 2.4.2.-
   H+ + Niacin + D-ribulose 1-phosphate ⇌ Phosphate + Nicotinate D-ribonucleoside  (cytosol_0)
   Genes: Migut.H00421.1

cutin biosynthesis
1. RXN-9802 (rxn25847_c0), EC 1.1.1.-
   NADP + 16-Hydroxypalmitate ⇌ NADPH + H+ + 16-Oxo-palmitate  (cytosol_0)
   Genes: Migut.I01025.1
2. RXN-9803 (rxn25848_c0), EC 1.2.1.-
   H2O + NADP + 16-Oxo-palmitate ⇌ NADPH + 2 H+ + 1,16-hexadecanedioate  (cytosol_0)
   Genes: unknown gene

methylerythritol phosphate pathway II
1. E 4 hydroxy 3 methylbut 2 enyl diphosphate synthase d0 (rxn26477_d0), EC 1.17.7.1
   2 H+ + 2-C-methyl-D-erythritol2-4-cyclodiphosphate + 2 Reduced-ferredoxins → H2O + 1-Hydroxy-2-methyl-2-butenyl 4-diphosphate + 2 Oxidized-ferredoxins  (stroma_0)
   Genes: Migut.N02606.1

thiazole biosynthesis III (eukaryotes)
1. RXNQT-4300 (rxn27029_d0)
   NAD + Glycine + L-Cysteine → 3 H2O + L-Alanine + Nicotinamide + 2-carboxylate-4-methyl-5-beta-(ethyl adenosine 5-diphosphate) thiazole  (stroma_0)
   Genes: (Migut.M01803.1 or Migut.M01288.1) or (Migut.M01803.1 or Migut.M01288.1)
2. RXNQT-4301 (rxn27030_d0)
   H2O + 2-carboxylate-4-methyl-5-beta-(ethyl adenosine 5-diphosphate) thiazole → CO2 + AMP + H+ + 4-Methyl-5--2-phosphoethyl-thiazole  (stroma_0)
   Genes: (Migut.M01803.1 or Migut.M01288.1) or (Migut.M01803.1 or Migut.M01288.1)

assimilatory sulfate reduction II
1. SULFITE-REDUCTASE-FERREDOXIN-RXN (rxn27266_c0), EC 1.8.7.1
   3 H2O + H2S + 6 Oxidized-ferredoxins ⇌ 6 H+ + Sulfite + 6 Reduced-ferredoxins  (cytosol_0)
   Genes: Migut.D00608.1
2. SULFITE-REDUCTASE-FERREDOXIN-RXN (rxn27266_d0), EC 1.8.7.1
   3 H2O + H2S + 6 Oxidized-ferredoxins ⇌ 6 H+ + Sulfite + 6 Reduced-ferredoxins  (stroma_0)
   Genes: Migut.D00608.1

ribose phosphorylation
1. deoxyribokinase (rxn37018_c0), EC 2.7.1.15
   ATP + beta-D-Ribofuranose → ADP + H+ + ribose-5-phosphate  (cytosol_0)
   Genes: Migut.G00787.1
2. deoxyribokinase_d0 (rxn37018_d0), EC 2.7.1.15
   ATP + beta-D-Ribofuranose → ADP + H+ + ribose-5-phosphate  (stroma_0)
   Genes: Migut.G00787.1

sucrose degradation II (sucrose synthase)
1. sucrose UDP glucosyltransferase (rxn37266_c0), EC 2.4.1.13
   UDP-glucose + FRUCTOSE ⇌ UDP + Sucrose  (cytosol_0)
   Genes: Migut.D02053.1 or Migut.D00135.1 or Migut.K00749.1 or Migut.J00882.1
2. sucrose UDP glucosyltransferase d0 (rxn37266_d0), EC 2.4.1.13
   UDP-glucose + FRUCTOSE ⇌ UDP + Sucrose  (stroma_0)
   Genes: Migut.D02053.1 or Migut.D00135.1 or Migut.K00749.1 or Migut.J00882.1

5'-deoxyadenosine degradation I
1. 5 deoxyadenosine phosphorylase (rxn39250_c0)
   Phosphate + H+ + 5'-Deoxyadenosine ⇌ Adenine + 5-Deoxyribose-1-phosphate  (cytosol_0)
   Genes: unknown gene